A KEGG organism pathway
Organism: Synechococcus sp. WH 8103 (Prokaryotes > Bacteria > Cyanobacteriota > Synechococcus)
Projected from a reference pathway through KEGG orthologs, so not all of it need apply to this organism.

Genes
trpE (SynWH8103_02352): anthranilate synthase component I [K01657; EC 4.1.3.27]
SynWH8103_02889: 3-deoxy-7-phosphoheptulonate synthase [K01626; EC 2.5.1.54]
SynWH8103_00767: AMP-binding enzyme family protein [K01897; EC 6.2.1.3]
SynWH8103_02779: cyclic nucleotide-binding domain protein [K10914]
SynWH8103_02799: cyclic nucleotide-binding domain protein [K10914]
SynWH8103_02012: Cyclic nucleotide-binding domain [K10914]
ribD (SynWH8103_01799): riboflavin biosynthesis protein RibD [K11752; EC 3.5.4.26, 1.1.1.193]
SynWH8103_00811: putative ABC oligopeptide transporter, substratebinding component [K02035]
dppB (SynWH8103_00809): oligopeptide ABC transporter, membrane component [K02033]
dppC (SynWH8103_01915): ABC-type oligopeptide transporter, membrane component [K02034]
nikE (SynWH8103_02668): nickel import ATP-binding protein NikE [K02031]
yidC (SynWH8103_02148): preprotein translocase subunit YidC [K03217]
secE (SynWH8103_02693): Preprotein translocase SecE subunit [K03073]
secG (SynWH8103_00597): preprotein translocase, SecG subunit [K03075]
secY (SynWH8103_02395): Preprotein translocase SecY subunit [K03076]
secA (SynWH8103_00090): Preprotein translocase SecA subunit [K03070; EC 7.4.2.8]
ftsY (SynWH8103_00011): signal recognition particle-docking protein FtsY [K03110]
ffh (SynWH8103_01845): signal recognition particle protein [K03106; EC 3.6.5.4]

This pathway is Quorum sensing - Synechococcus sp. WH 8103.
KEGG pathway synw02024
Class: Cellular Processes > Cellular community - prokaryotes

Quorum sensing (QS) is a regulatory system that allows bacteria to share information about cell density and adjust gene expression accordingly. All QS bacteria produce and release chemical signal molecules called autoinducers (AIs) that increase in concentration as a function of cell density. The most commonly studied AIs belong to one of the following three categories: acylated homoserine lactones, also referred to as AI-1, used by Gram-negative bacteria; peptide signals, used by Gram-positive bacteria; and AI-2, used by both Gram-negative and Gram-positive bacteria. QS can be divided into at least 4 steps: production of AIs by the bacterial cell; release of AIs, either actively or passively, into the surrounding environment; recognition of AIs by specific receptors; and leading to changes in gene regulation once they exceed a threshold concentration. The processes controlled by QS include virulence, competence, conjugation, antibiotic production, motility, sporulation, and biofilm formation.
